Nicotinate and nicotinamide metabolism in an organism or community that the file does not name
Subsystem of SRR9222136.asm1 (Gibbons-Lab/2021_microbiome_course_data), a genome-scale metabolic model of an organism or community that the file does not name. It holds 3 reactions and 1 gene.
The model file names no subsystems; reactions are grouped by the subsystem or pathway that their identifiers have in BiGG, VMH, KEGG or MetaCyc, so a group may be only a fragment of its pathway.

- L-Aspartate + NAD+ -> 2 H+ + Iminoaspartate + NADH in the cytosol. L-aspartate oxidase (EC 1.4.1.21), encoded by k141_78_88.
- L-Aspartate + NADP+ -> 2 H+ + Iminoaspartate + NADPH in the cytosol. L-aspartate oxidase (EC 1.4.1.21), encoded by k141_78_88.
- H+ + Nicotinate + 5-Phospho-alpha-D-ribose 1-diphosphate <-> Nicotinate D-ribonucleotide + Diphosphate in the cytosol. NAPRTase (rev) (EC 2.4.2.11), no gene assigned.